DNA replication - Phocaeicola dorei HS1_L_3_B_079
KEGG pathway bdh03030
Organism: Phocaeicola dorei HS1_L_3_B_079 (Prokaryotes > Bacteria > Bacteroidota > Phocaeicola)
Projected from a reference pathway through KEGG orthologs, so not all of it need apply to this organism.
Class: Genetic Information Processing > Replication and repair

Genes:
GV66_15455: DNA polymerase III subunit epsilon [K02342; EC 2.7.7.7]
GV66_16630: exonuclease [K02342; EC 2.7.7.7]
GV66_09630: DNA polymerase III subunit alpha [K02337; EC 2.7.7.7]
GV66_11760: DNA polymerase III subunits gamma and tau [K02343; EC 2.7.7.7]
GV66_09380: DNA polymerase III subunit delta [K02341; EC 2.7.7.7]
GV66_17850: DNA polymerase III subunit delta [K02340; EC 2.7.7.7]
GV66_15460: DNA polymerase III subunit beta [K02338; EC 2.7.7.7]
GV66_16240: DNA helicase [K02314; EC 5.6.2.3]
GV66_18235: DNA helicase [K02314; EC 5.6.2.3]
GV66_02520: DNA primase [K02316; EC 2.7.7.101]
GV66_21800: single-stranded DNA-binding protein [K03111]
GV66_06355: ribonuclease H [K03469; EC 3.1.26.4]
GV66_04585: ribonuclease HII [K03470; EC 3.1.26.4]
GV66_05550: DNA polymerase I [K02335; EC 2.7.7.7]
GV66_17820: DNA ligase [K01972; EC 6.5.1.2]
